Sulfur cycle - Sulfurimonas sp. CVO
KEGG pathway sulc01320
Organism: Sulfurimonas sp. CVO (Prokaryotes > Bacteria > Campylobacterota > Sulfurimonas)
Genes are placed on KEGG's reference pathway by orthology. The organism may not use every step.
Class: Pathway map

Reactions:
* Sulfate => Adenylyl sulfate. ATP + Sulfate <=> Diphosphate + Adenylyl sulfate (R00529, EC 2.7.7.4). Catalysed by sulfate adenylyltransferase: CVO_02595.
* Thiosulfate => Sulfate. Thiosulfate + 5 H2O + 8 Ferricytochrome c <=> 2 Sulfate + 8 Ferrocytochrome c + 10 H+ (R10151). Catalysed by sulfane dehydrogenase subunit SoxC: soxC (CVO_09755); sulfur-oxidizing protein SoxY: CVO_09765; sulfur-oxidizing protein SoxZ: soxZ (CVO_09770); S-disulfanyl-L-cysteine oxidoreductase SoxD: CVO_09760.
* Hydrogen sulfide => L-Cysteine. O-Acetyl-L-serine + Hydrogen sulfide <=> L-Cysteine + Acetate (R00897, EC 2.5.1.47). Catalysed by cysteine synthase: cysK (CVO_07600).

Modules complete in this genome:
* Cysteine biosynthesis, serine => cysteine (M00021)
